1574624.5 (emmamglass/ProbioticsAndWomensHealth): Lysine degradation
Organism: Cutibacterium namnetense
3 reactions and 2 genes.
The model file names no subsystems; reactions are grouped by the subsystem or pathway that their identifiers have in BiGG, VMH, KEGG or MetaCyc, so a group may be only a fragment of its pathway.
Gene identifiers with a prefix, such as pacc:PAC1_00390, appear to be sequence matches in KEGG and can belong to other species.

- 5-Oxopentanoate + H2O + NAD <=> Glutarate + NADH + 2 H+ in the cytosol. glutarate-semialdehyde:NAD+ oxidoreductase (EC 1.2.1.20), encoded by pacc:PAC1_00390.
- 2,5-Diaminohexanoate + H2O + NAD <=> 2-Amino-5-oxohexanoate + NADH + NH3 + H+ in the cytosol. 2,5-Diaminohexanoate:NAD+ oxidoreductase (deaminating) (EC 1.4.1.12), encoded by pad:TIIST44_04200.
- H2O + NADP + 2,5-Diaminohexanoate <=> NADPH + NH3 + H+ + 2-Amino-5-oxohexanoate in the cytosol. 2,5-Diaminohexanoate:NADP+ oxidoreductase (deaminating) (EC 1.4.1.12), encoded by pad:TIIST44_04200.